Pathway: Biosynthesis of secondary metabolites - Novosphingobium sp. PP1Y (part 2 of 3)
KEGG pathway npp01110
Organism: Novosphingobium sp. PP1Y (Prokaryotes > Bacteria > Alphaproteobacteria > Novosphingobium)
The steps and any description are KEGG's general ones. This genome's genes are matched to them by orthology.

[Siroheme biosynthesis, glutamyl-tRNA => siroheme (module M00846, partly present)]
3) 5-Aminolevulinate <=> Porphobilinogen. Reaction R00036 (PP1Y_AT257), as in step 4 of module M00121.
4) Porphobilinogen <=> Hydroxymethylbilane. Reaction R00084 (PP1Y_AT34166), as in step 5 of module M00121.
5) Hydroxymethylbilane <=> Uroporphyrinogen III. Reaction R03165 (PP1Y_AT34172), as in step 6 of module M00121.
6) Uroporphyrinogen III <=> Precorrin 2. 2 S-Adenosyl-L-methionine + Uroporphyrinogen III <=> 2 S-Adenosyl-L-homocysteine + Precorrin 2 (R03194, EC 2.1.1.107). Catalysed by uroporphyrin-III C-methyltransferase / precorrin-2 dehydrogenase / sirohydrochlorin ferrochelatase: PP1Y_AT4671; uroporphyrin-III C-methyltransferase: PP1Y_AT10017, PP1Y_AT9613.
7) Precorrin 2 <=> Sirohydrochlorin. Precorrin 2 + NAD+ <=> Sirohydrochlorin + NADH + H+ (R03947, EC 1.3.1.76). Catalysed by uroporphyrin-III C-methyltransferase / precorrin-2 dehydrogenase / sirohydrochlorin ferrochelatase: PP1Y_AT4671.
8) Sirohydrochlorin <=> Siroheme. Siroheme + 2 H+ <=> Fe2+ + Sirohydrochlorin (R02864, EC 4.99.1.4). Catalysed by uroporphyrin-III C-methyltransferase / precorrin-2 dehydrogenase / sirohydrochlorin ferrochelatase: PP1Y_AT4671.

[Ornithine-ammonia cycle (module M00978, partly present)]
1) Ammonia <=> L-Glutamine. ATP + L-Glutamate + Ammonia <=> ADP + Orthophosphate + L-Glutamine (R00253, EC 6.3.1.2). Catalysed by glutamine synthetase: PP1Y_AT5538.
2) L-Glutamine <=> Carbamoyl phosphate. 2 ATP + L-Glutamine + HCO3- + H2O <=> 2 ADP + Orthophosphate + L-Glutamate + Carbamoyl phosphate (R00575, EC 6.3.5.5). Catalysed by carbamoyl-phosphate synthase large subunit: PP1Y_AT24915; carbamoyl-phosphate synthase small subunit: PP1Y_AT24898.
3) Carbamoyl phosphate <=> L-Citrulline. Carbamoyl phosphate + L-Ornithine <=> Orthophosphate + L-Citrulline (R01398, EC 2.1.3.3). Catalysed by ornithine carbamoyltransferase: PP1Y_AT35693.
4) L-Citrulline <=> N-(L-Arginino)succinate. ATP + L-Citrulline + L-Aspartate <=> AMP + Diphosphate + N-(L-Arginino)succinate (R01954, EC 6.3.4.5). Catalysed by argininosuccinate synthase: PP1Y_AT17493.
5) N-(L-Arginino)succinate <=> L-Arginine. N-(L-Arginino)succinate <=> Fumarate + L-Arginine (R01086, EC 4.3.2.1). Catalysed by argininosuccinate lyase: PP1Y_AT4645.
6) L-Arginine <=> CO2 + Ammonia. Reaction R13308. No gene is listed for this step.

[Pantothenate biosynthesis, valine/L-aspartate => pantothenate (module M00119, partly present)]
1) L-Valine <=> 3-Methyl-2-oxobutanoic acid. Reaction R01214 (PP1Y_AT20098), as in step 5 of module M00019.
2) 3-Methyl-2-oxobutanoic acid <=> 2-Dehydropantoate. 5,10-Methylenetetrahydrofolate + 3-Methyl-2-oxobutanoic acid + H2O <=> Tetrahydrofolate + 2-Dehydropantoate (R01226, EC 2.1.2.11). Catalysed by 3-methyl-2-oxobutanoate hydroxymethyltransferase: PP1Y_AT21993.
3) 2-Dehydropantoate <=> (R)-Pantoate. (R)-Pantoate + NADP+ <=> 2-Dehydropantoate + NADPH + H+ (R02472, EC 1.1.1.169). Catalysed by 2-dehydropantoate 2-reductase: PP1Y_AT16053, PP1Y_AT31132, PP1Y_Mpl8257.
4) New starting compound: L-Aspartate <=> beta-Alanine. Reaction R00489. No gene is listed for this step.
5) (R)-Pantoate + beta-Alanine <=> Pantothenate. ATP + (R)-Pantoate + beta-Alanine <=> AMP + Diphosphate + Pantothenate (R02473, EC 6.3.2.1). Catalysed by pantoate--beta-alanine ligase: PP1Y_AT35998.

[Trehalose biosynthesis, D-glucose-1P => trehalose (module M00565, partly present)]
1) D-Glucose 1-phosphate <=> ADP-glucose. ATP + D-Glucose 1-phosphate <=> Diphosphate + ADP-glucose (R00948, EC 2.7.7.27). Catalysed by glucose-1-phosphate adenylyltransferase: PP1Y_AT9823.
2) ADP-glucose <=> Amylose. ADP-glucose + Amylose <=> ADP + Amylose (R02421, EC 2.4.1.21). Catalysed by starch synthase: PP1Y_AT9835.
3) Amylose <=> Starch (R02110, EC 2.4.1.18). Catalysed by 1,4-alpha-glucan branching enzyme: PP1Y_AT9804.
4) Starch <=> Maltodextrin. Reaction R11261. No gene is listed for this step.
5) Maltodextrin <=> 1-alpha-D-[(1->4)-alpha-D-Glucosyl](n-1)-alpha-D-glucopyranoside. Reaction R01824. No gene is listed for this step.
6) 1-alpha-D-[(1->4)-alpha-D-Glucosyl](n-1)-alpha-D-glucopyranoside <=> alpha,alpha-Trehalose. Reaction R11256. No gene is listed for this step.

[C10-C20 isoprenoid biosynthesis, bacteria (module M00364, partly present)]
1) Dimethylallyl diphosphate + Isopentenyl diphosphate <=> Geranyl diphosphate. Dimethylallyl diphosphate + Isopentenyl diphosphate <=> Diphosphate + Geranyl diphosphate (R01658, EC 2.5.1.1). Catalysed by farnesyl diphosphate synthase: PP1Y_AT24739.
2) Geranyl diphosphate + Isopentenyl diphosphate <=> trans,trans-Farnesyl diphosphate. Geranyl diphosphate + Isopentenyl diphosphate <=> Diphosphate + trans,trans-Farnesyl diphosphate (R02003, EC 2.5.1.10). Catalysed by farnesyl diphosphate synthase: PP1Y_AT24739.
3) trans,trans-Farnesyl diphosphate + Isopentenyl diphosphate <=> Geranylgeranyl diphosphate. Reaction R02061. No gene is listed for this step.

[Lutein biosynthesis, plants, lycopene => lutein (module M01040, partly present)]
1) Lycopene <=> delta-Carotene. Reaction R06963. No gene is listed for this step.
2) delta-Carotene <=> alpha-Carotene (R06962, EC 5.5.1.19). Catalysed by lycopene beta-cyclase: PP1Y_AT8289.
3) alpha-Carotene <=> Zeinoxanthin. alpha-Carotene + 2 Reduced ferredoxin + H+ + Oxygen <=> Zeinoxanthin + 2 Oxidized ferredoxin + H2O (R07530, EC 1.14.15.24). Catalysed by beta-carotene 3-hydroxylase: PP1Y_AT11105.
4) Zeinoxanthin <=> Lutein. Reaction R07531. No gene is listed for this step.

[Further reactions]
Obtusifoliol <=> 4alpha-Methyl-5alpha-ergosta-8,14,24(28)-trien-3beta-ol. Obtusifoliol + 3 [Reduced NADPH---hemoprotein reductase] + 3 Oxygen <=> 4alpha-Methyl-5alpha-ergosta-8,14,24(28)-trien-3beta-ol + Formate + 3 [Oxidized NADPH---hemoprotein reductase] + 4 H2O (R05731, EC 1.14.14.154). Catalysed by sterol 14alpha-demethylase: PP1Y_Mpl3478.
Delta7-Avenasterol <=> 5-Dehydroavenasterol. Delta7-Avenasterol + 2 Ferrocytochrome b5 + Oxygen + 2 H+ <=> 5-Dehydroavenasterol + 2 Ferricytochrome b5 + 2 H2O (R07486, EC 1.14.19.20). Catalysed by Delta7-sterol 5-desaturase: PP1Y_AT36759.
Episterol <=> 5-Dehydroepisterol. Episterol + 2 Ferrocytochrome b5 + Oxygen + 2 H+ <=> 5-Dehydroepisterol + 2 Ferricytochrome b5 + 2 H2O (R07491, EC 1.14.19.20). Catalysed by Delta7-sterol 5-desaturase: PP1Y_AT36759.
Lanosterol <=> 4,4-Dimethyl-5alpha-cholesta-8,14,24-trien-3beta-ol. Lanosterol + 3 [Reduced NADPH---hemoprotein reductase] + 3 Oxygen <=> 4,4-Dimethyl-5alpha-cholesta-8,14,24-trien-3beta-ol + Formate + 3 [Oxidized NADPH---hemoprotein reductase] + 4 H2O (R05640, EC 1.14.14.154). Catalysed by sterol 14alpha-demethylase: PP1Y_Mpl3478.
3-Oxo-OPC8-CoA <=> OPC6-CoA. OPC6-CoA + Acetyl-CoA <=> CoA + 3-Oxo-OPC8-CoA (R07891, EC 2.3.1.16). Catalysed by acetyl-CoA acyltransferase: PP1Y_AT12778, PP1Y_Mpl2944, PP1Y_Mpl2994, PP1Y_AT34684.
3-Oxo-OPC6-CoA <=> OPC4-CoA. OPC4-CoA + Acetyl-CoA <=> CoA + 3-Oxo-OPC6-CoA (R07895, EC 2.3.1.16). Catalysed by acetyl-CoA acyltransferase: PP1Y_AT12778, PP1Y_Mpl2944, PP1Y_Mpl2994, PP1Y_AT34684.
3-Oxo-OPC4-CoA <=> (+)-7-Isojasmonic acid CoA. (+)-7-Isojasmonic acid CoA + Acetyl-CoA <=> CoA + 3-Oxo-OPC4-CoA (R07899, EC 2.3.1.16). Catalysed by acetyl-CoA acyltransferase: PP1Y_AT12778, PP1Y_Mpl2944, PP1Y_Mpl2994, PP1Y_AT34684.
Acetyl-CoA <=> Acetoacetyl-CoA. 2 Acetyl-CoA <=> CoA + Acetoacetyl-CoA (R00238, EC 2.3.1.16, 2.3.1.9). Catalysed by acetyl-CoA C-acetyltransferase: PP1Y_AT12778, PP1Y_AT27433, PP1Y_AT29734, PP1Y_AT31387, PP1Y_AT31984, PP1Y_Mpl2944, PP1Y_Mpl2994; acetyl-CoA acyltransferase: PP1Y_AT12778, PP1Y_Mpl2944, PP1Y_Mpl2994, PP1Y_AT34684.
trans-Anhydromevalonate 5-phosphate <=> Isopentenyl phosphate. trans-Anhydromevalonate 5-phosphate <=> Isopentenyl phosphate + CO2 (R12895, EC 4.1.1.126). Catalysed by flavin prenyltransferase: PP1Y_AT15513, PP1Y_AT31775.
2-Phosphoglycolate <=> Glycolate. 2-Phosphoglycolate + H2O <=> Glycolate + Orthophosphate (R01334, EC 3.1.3.18). Catalysed by phosphoglycolate phosphatase: PP1Y_AT18954, PP1Y_AT20626.
Hydrogen peroxide <=> Oxygen. 2 Hydrogen peroxide <=> Oxygen + 2 H2O (R00009, EC 1.11.1.6). Catalysed by catalase: PP1Y_AT24846.
Glycine <=> L-Serine. 5,10-Methylenetetrahydrofolate + Glycine + H2O <=> Tetrahydrofolate + L-Serine (R00945, EC 2.1.2.1). Catalysed by glycine hydroxymethyltransferase: PP1Y_AT24830.
Hydroxypyruvate <=> D-Glycerate. D-Glycerate + NAD+ <=> Hydroxypyruvate + NADH + H+ (R01388, EC 1.1.1.26, 1.1.1.81). Catalysed by glyoxylate reductase: PP1Y_AT27451; glyoxylate/hydroxypyruvate reductase: PP1Y_Mpl4039.
Hydroxypyruvate <=> D-Glycerate. D-Glycerate + NADP+ <=> Hydroxypyruvate + NADPH + H+ (R01392, EC 1.1.1.79, 1.1.1.81). Catalysed by glyoxylate/hydroxypyruvate reductase: PP1Y_Mpl4039.
D-Glycerate <=> 3-Phospho-D-glycerate. ATP + D-Glycerate <=> ADP + 3-Phospho-D-glycerate (R01514, EC 2.7.1.31). Catalysed by D-glycerate 3-kinase: PP1Y_AT25020.
Glycine <=> Ammonia. Glycine + Tetrahydrofolate + NAD+ <=> 5,10-Methylenetetrahydrofolate + Ammonia + CO2 + NADH + H+ (R01221, EC 1.4.1.27). Catalysed by glycine cleavage system P protein (glycine dehydrogenase) subunit 1: PP1Y_AT27955; glycine cleavage system P protein (glycine dehydrogenase) subunit 2: PP1Y_AT27936; dihydrolipoyl dehydrogenase: PP1Y_AT17260, PP1Y_AT25757; glycine cleavage system T protein (aminomethyltransferase): PP1Y_AT27970; glycine cleavage system H protein: PP1Y_AT27967.
Demethylmenaquinol <=> Menaquinol. Demethylmenaquinol + S-Adenosyl-L-methionine <=> Menaquinol + S-Adenosyl-L-homocysteine (R09736, EC 2.1.1.163). Catalysed by demethylmenaquinone methyltransferase / 2-methoxy-6-polyprenyl-1,4-benzoquinol methylase: PP1Y_AT33818.
D-Fructose 6-phosphate <=> D-Mannose 6-phosphate. D-Mannose 6-phosphate <=> D-Fructose 6-phosphate (R00772, EC 5.3.1.8). Catalysed by mannose-6-phosphate isomerase: PP1Y_AT18169.
D-Mannose 6-phosphate <=> D-Mannose 1-phosphate (R01818, EC 5.4.2.8). Catalysed by phosphomannomutase: PP1Y_AT35976, PP1Y_Lpl800.
D-Mannose 1-phosphate <=> GDP-mannose. GTP + D-Mannose 1-phosphate <=> Diphosphate + GDP-mannose (R00885, EC 2.7.7.13). Catalysed by mannose-1-phosphate guanylyltransferase: PP1Y_AT8193.
L-Galactose <=> L-Galactono-1,4-lactone. L-Galactose + NAD+ <=> L-Galactono-1,4-lactone + NADH + H+ (R07675, EC 1.1.1.122). Catalysed by D-threo-aldose 1-dehydrogenase: PP1Y_Mpl8862.
Glycine <=> 5-Aminolevulinate. Succinyl-CoA + Glycine <=> 5-Aminolevulinate + CoA + CO2 (R00830, EC 2.3.1.37). Catalysed by 5-aminolevulinate synthase: PP1Y_AT29919.
Anthraniloyl-CoA <=> 2-Methylquinolin-4-ol. Anthraniloyl-CoA + 2 Malonyl-CoA <=> 2-Methylquinolin-4-ol + 3 CO2 + 3 CoA (R12049, EC 2.3.1.-). Catalysed by acyl carrier protein: PP1Y_AT14463, PP1Y_AT35490, PP1Y_Mpl10983.
Indoleglycerol phosphate <=> Indole. Indoleglycerol phosphate <=> Indole + D-Glyceraldehyde 3-phosphate (R02340, EC 4.2.1.20). Catalysed by tryptophan synthase alpha chain: PP1Y_AT30253; tryptophan synthase beta chain: PP1Y_AT30243.
L-Methionine <=> S-Adenosyl-L-methionine. Orthophosphate + Diphosphate + S-Adenosyl-L-methionine <=> ATP + L-Methionine + H2O (R00177, EC 2.5.1.6). Catalysed by S-adenosylmethionine synthetase: PP1Y_AT23836, PP1Y_AT4237.
L-Tryptophan <=> 7-Chloro-L-tryptophan. L-Tryptophan + FADH2 + Cl- + Oxygen + H+ <=> 7-Chloro-L-tryptophan + FAD + 2 H2O (R09570, EC 1.14.19.9). Catalysed by tryptophan 7-halogenase: PP1Y_AT20776, PP1Y_Mpl911.
Canthaxanthin <=> Phoenicoxanthin. Canthaxanthin + 2 Reduced ferredoxin + H+ + Oxygen <=> Phoenicoxanthin + 2 Oxidized ferredoxin + H2O (R07568, EC 1.14.15.24). Catalysed by beta-carotene 3-hydroxylase: PP1Y_AT11105.
Phoenicoxanthin <=> Astaxanthin. Phoenicoxanthin + 2 Reduced ferredoxin + H+ + Oxygen <=> Astaxanthin + 2 Oxidized ferredoxin + H2O (R07572, EC 1.14.15.24). Catalysed by beta-carotene 3-hydroxylase: PP1Y_AT11105.
L-Arogenate <=> L-Phenylalanine. L-Arogenate <=> L-Phenylalanine + H2O + CO2 (R00691, EC 4.2.1.51). Catalysed by prephenate dehydratase: PP1Y_AT3826.
3-Dehydroshikimate <=> 3,4-Dihydroxybenzoate. 3-Dehydroshikimate <=> 3,4-Dihydroxybenzoate + H2O (R01627, EC 4.2.1.118). Catalysed by 3-dehydroshikimate dehydratase: PP1Y_AT12402.
L-Glutamate + L-Cysteine => gamma-L-Glutamyl-L-cysteine. ATP + L-Glutamate + L-Cysteine <=> ADP + Orthophosphate + gamma-L-Glutamyl-L-cysteine (R00894, EC 6.3.2.2). Catalysed by glutamate---cysteine ligase: PP1Y_AT5046.
L-Histidine => Hercynine. L-Histidine + 3 S-Adenosyl-L-methionine + H+ <=> Hercynine + 3 S-Adenosyl-L-homocysteine (R01169, EC 2.1.1.44). Catalysed by L-histidine Nalpha-methyltransferase: PP1Y_AT19361.
trans,trans-Farnesyl diphosphate <=> di-trans,poly-cis-Undecaprenyl diphosphate. trans,trans-Farnesyl diphosphate + 8 Isopentenyl diphosphate <=> di-trans,poly-cis-Undecaprenyl diphosphate + 8 Diphosphate (R06447, EC 2.5.1.31). Catalysed by undecaprenyl diphosphate synthase: PP1Y_AT14140.
trans,trans-Farnesyl diphosphate <=> all-trans-Octaprenyl diphosphate. trans,trans-Farnesyl diphosphate + 5 Isopentenyl diphosphate <=> all-trans-Octaprenyl diphosphate + 5 Diphosphate (R09248, EC 2.5.1.90). Catalysed by octaprenyl-diphosphate synthase: PP1Y_AT21007.
Lanosterol <=> 4,4-Dimethyl-5alpha-cholesta-8,14,24-trien-3beta-ol. Lanosterol + 6 Reduced ferredoxin + 6 H+ + 3 Oxygen <=> 4,4-Dimethyl-5alpha-cholesta-8,14,24-trien-3beta-ol + Formate + 6 Oxidized ferredoxin + 4 H2O (R12323, EC 1.14.15.36). Catalysed by sterol 14alpha-demethylase: PP1Y_Mpl3478.
Acyl-carrier protein + Malonyl-CoA <=> Malonyl-[acyl-carrier protein]. Malonyl-CoA + Acyl-carrier protein <=> CoA + Malonyl-[acyl-carrier protein] (R01626, EC 2.3.1.39). Catalysed by [acyl-carrier-protein] S-malonyltransferase: PP1Y_AT21253.
Acetyl-CoA <=> Malonyl-CoA. ATP + Acetyl-CoA + HCO3- <=> ADP + Orthophosphate + Malonyl-CoA (R00742, EC 6.4.1.2). Catalysed by acetyl-CoA carboxylase, biotin carboxylase subunit: PP1Y_AT19609; acetyl-CoA carboxylase carboxyl transferase subunit alpha: PP1Y_AT19599; acetyl-CoA carboxylase carboxyl transferase subunit beta: PP1Y_AT19630; acetyl-CoA carboxylase biotin carboxyl carrier protein: PP1Y_AT19621.
Acetaldehyde <=> Acetate. Acetaldehyde + NAD+ + H2O <=> Acetate + NADH + H+ (R00710, EC 1.2.1.3). Catalysed by aldehyde dehydrogenase (NAD+): PP1Y_AT11682, PP1Y_Mpl4225, PP1Y_Mpl6357.
Acetate <=> Acetyl-CoA. ATP + Acetate + CoA <=> AMP + Diphosphate + Acetyl-CoA (R00235, EC 6.2.1.1). Catalysed by acetyl-CoA synthetase: PP1Y_AT25829.
Propanoyl-CoA + Acetyl-CoA <=> 2-Methylacetoacetyl-CoA. Propanoyl-CoA + Acetyl-CoA <=> CoA + 2-Methylacetoacetyl-CoA (R00927, EC 2.3.1.16). Catalysed by acetyl-CoA acyltransferase: PP1Y_AT12778, PP1Y_Mpl2944, PP1Y_Mpl2994, PP1Y_AT34684.
cis-beta-D-Glucosyl-2-hydroxycinnamate <=> cis-2-Hydroxycinnamate. cis-beta-D-Glucosyl-2-hydroxycinnamate + H2O <=> cis-2-Hydroxycinnamate + D-Glucose (R04998, EC 3.2.1.21). Catalysed by beta-glucosidase: PP1Y_AT36285, PP1Y_Mpl1487, PP1Y_Mpl7609, PP1Y_Mpl8095, PP1Y_Mpl8391, PP1Y_Mpl884; beta-glucosidase: PP1Y_Mpl10315, PP1Y_Mpl1421, PP1Y_Mpl4647.
Acetaldehyde <=> Acetate. Acetaldehyde + NADP+ + H2O <=> Acetate + NADPH + H+ (R00711, EC 1.2.1.-). Catalysed by aldehyde dehydrogenase: PP1Y_AT15728, PP1Y_AT31557, PP1Y_AT5672.
Malonyl-CoA <=> Dodecanoyl-[acyl-carrier protein]. Malonyl-CoA + Acetyl-CoA <=> Dodecanoyl-[acyl-carrier protein] (R11671). Catalysed by 3-oxoacyl-[acyl-carrier protein] reductase: PP1Y_AT10488, PP1Y_AT18239, PP1Y_AT21263, PP1Y_Mpl204, PP1Y_Mpl2964, PP1Y_Mpl3588; enoyl-[acyl-carrier protein] reductase I: PP1Y_AT590; [acyl-carrier-protein] S-malonyltransferase: PP1Y_AT21253.
4-Hydroxybenzoyl-CoA <=> 4-Hydroxybenzoate. 4-Hydroxybenzoyl-CoA + H2O <=> 4-Hydroxybenzoate + CoA (R01301, EC 3.1.2.23). Catalysed by 4-hydroxybenzoyl-CoA thioesterase: PP1Y_AT11643.
L-Aspartate <=> Oxaloacetate. L-Aspartate + 2-Oxoglutarate <=> Oxaloacetate + L-Glutamate (R00355, EC 2.6.1.1). Catalysed by aspartate aminotransferase: PP1Y_AT35386.
Oxaloacetate <=> Phosphoenolpyruvate. ATP + Oxaloacetate <=> ADP + Phosphoenolpyruvate + CO2 (R00341, EC 4.1.1.49). Catalysed by phosphoenolpyruvate carboxykinase (ATP): PP1Y_AT28221.
Pyruvate <=> Phosphoenolpyruvate. ATP + Pyruvate + H2O <=> AMP + Phosphoenolpyruvate + Orthophosphate (R00199, EC 2.7.9.2). Catalysed by pyruvate, water dikinase: PP1Y_AT23513.
Pyruvate <=> Phosphoenolpyruvate. ATP + Pyruvate <=> ADP + Phosphoenolpyruvate (R00200, EC 2.7.1.40). Catalysed by pyruvate kinase: PP1Y_AT35211.
Pyruvate <=> Acetyl-CoA. Pyruvate + CoA + NAD+ <=> Acetyl-CoA + CO2 + NADH + H+ (R00209, EC 1.2.1.104). Catalysed by pyruvate dehydrogenase E1 component subunit alpha: PP1Y_AT26309; pyruvate dehydrogenase E1 component subunit beta: PP1Y_AT26298; dihydrolipoyl dehydrogenase: PP1Y_AT17260, PP1Y_AT25757; pyruvate dehydrogenase E2 component (dihydrolipoyllysine-residue acetyltransferase): PP1Y_AT13756, PP1Y_AT25743, PP1Y_Mpl5575.
Pyruvate <=> Acetyl-CoA. 2 Reduced ferredoxin + Acetyl-CoA + CO2 + 2 H+ <=> 2 Oxidized ferredoxin + Pyruvate + CoA (R01196, EC 1.2.7.1, 1.2.7.11). Catalysed by 2-oxoglutarate/2-oxoacid ferredoxin oxidoreductase subunit alpha: PP1Y_AT30563; 2-oxoglutarate/2-oxoacid ferredoxin oxidoreductase subunit beta: PP1Y_AT30556; pyruvate-ferredoxin/flavodoxin oxidoreductase: PP1Y_AT22962.
4-Coumarate <=> 4-Hydroxystyrene. 4-Coumarate <=> 4-Hydroxystyrene + CO2 (R02952, EC 4.1.1.102). Catalysed by flavin prenyltransferase: PP1Y_AT15513, PP1Y_AT31775.
Feruloyl-CoA <=> 4-Hydroxy-3-methoxyphenyl-beta-hydroxypropanoyl-CoA. Feruloyl-CoA + H2O <=> 4-Hydroxy-3-methoxyphenyl-beta-hydroxypropanoyl-CoA (R05772, EC 4.1.2.61). Catalysed by feruloyl-CoA hydratase/lyase: PP1Y_AT13185, PP1Y_Mpl6773.
4-Hydroxy-3-methoxyphenyl-beta-hydroxypropanoyl-CoA <=> 4-Hydroxy-3-methoxy-benzaldehyde. 4-Hydroxy-3-methoxyphenyl-beta-hydroxypropanoyl-CoA <=> 4-Hydroxy-3-methoxy-benzaldehyde + Acetyl-CoA (R05773, EC 4.1.2.61). Catalysed by feruloyl-CoA hydratase/lyase: PP1Y_AT13185, PP1Y_Mpl6773.
Sinapyl alcohol <=> Syringyl lignin (R03919, EC 1.11.1.21). Catalysed by catalase-peroxidase: PP1Y_Mpl10536.
L-Tyrosine <=> 3-(4-Hydroxyphenyl)pyruvate. L-Tyrosine + 2-Oxoglutarate <=> 3-(4-Hydroxyphenyl)pyruvate + L-Glutamate (R00734, EC 2.6.1.1, 2.6.1.57, 2.6.1.9). Catalysed by aspartate aminotransferase: PP1Y_AT35386; histidinol-phosphate aminotransferase: PP1Y_AT5921; aromatic-amino-acid transaminase: PP1Y_AT12012.
Coniferyl alcohol <=> Guaiacyl lignin (R02596, EC 1.11.1.21). Catalysed by catalase-peroxidase: PP1Y_Mpl10536.
4-Coumaryl alcohol <=> p-Hydroxyphenyl lignin (R04007, EC 1.11.1.21). Catalysed by catalase-peroxidase: PP1Y_Mpl10536.
all-trans-Neurosporene <=> beta-Zeacarotene (R04801, EC 5.5.1.19). Catalysed by lycopene beta-cyclase: PP1Y_AT8289.
Dimethylallyl diphosphate <=> tRNA containing 6-isopentenyladenosine. Dimethylallyl diphosphate + tRNA adenine <=> Diphosphate + tRNA containing 6-isopentenyladenosine (R01122, EC 2.5.1.75). Catalysed by tRNA dimethylallyltransferase: PP1Y_AT24692.
Dimethylallyl diphosphate <=> 1-Hydroxy-2-methyl-2-butenyl 4-diphosphate. Dimethylallyl diphosphate + 2 Oxidized ferredoxin + H2O <=> 1-Hydroxy-2-methyl-2-butenyl 4-diphosphate + 2 Reduced ferredoxin + 2 H+ (R08210, EC 1.17.7.4). Catalysed by 4-hydroxy-3-methylbut-2-en-1-yl diphosphate reductase: PP1Y_AT19256.
Menaquinone <=> Menaquinol. Menaquinone + H+ + NADH <=> Menaquinol + NAD+ (R02964, EC 1.6.5.2). Catalysed by NAD(P)H dehydrogenase (quinone): PP1Y_AT11431.
Phylloquinol <=> Phylloquinone. Phylloquinone + NADH + H+ <=> Phylloquinol + NAD+ (R03816, EC 1.6.5.2). Catalysed by NAD(P)H dehydrogenase (quinone): PP1Y_AT11431.
Diacetyl <=> (S)-Acetoin. Diacetyl + NADH + H+ <=> (S)-Acetoin + NAD+ (R09078, EC 1.1.1.304). Catalysed by meso-butanediol dehydrogenase / (S,S)-butanediol dehydrogenase / diacetyl reductase: PP1Y_AT12875, PP1Y_Mpl2892, PP1Y_Mpl3229.
L-Valine <=> 3-Methyl-2-oxobutanoic acid. L-Valine + H2O + NAD+ <=> 3-Methyl-2-oxobutanoic acid + Ammonia + NADH + H+ (R01434, EC 1.4.1.9). Catalysed by leucine dehydrogenase: PP1Y_Mpl2025.
L-Isoleucine <=> (S)-3-Methyl-2-oxopentanoic acid. L-Isoleucine + NAD+ + H2O <=> (S)-3-Methyl-2-oxopentanoic acid + Ammonia + NADH + H+ (R02196, EC 1.4.1.9). Catalysed by leucine dehydrogenase: PP1Y_Mpl2025.
2-Oxoglutarate <=> Succinyl-CoA. 2 Reduced ferredoxin + Succinyl-CoA + CO2 + 2 H+ <=> 2 Oxidized ferredoxin + 2-Oxoglutarate + CoA (R01197, EC 1.2.7.11, 1.2.7.3). Catalysed by 2-oxoglutarate/2-oxoacid ferredoxin oxidoreductase subunit alpha: PP1Y_AT30563; 2-oxoglutarate/2-oxoacid ferredoxin oxidoreductase subunit beta: PP1Y_AT30556.
2-Oxoglutarate <=> Succinyl-CoA. 2-Oxoglutarate + CoA + NAD+ <=> Succinyl-CoA + CO2 + NADH + H+ (R08549, EC 1.2.1.105). Catalysed by 2-oxoglutarate dehydrogenase E1 component: PP1Y_AT17276; dihydrolipoyl dehydrogenase: PP1Y_AT17260, PP1Y_AT25757; 2-oxoglutarate dehydrogenase E2 component (dihydrolipoamide succinyltransferase): PP1Y_AT17267.
L-Glutamate <=> 2-Oxoglutarate. 2 L-Glutamate + NADP+ <=> L-Glutamine + 2-Oxoglutarate + NADPH + H+ (R00114, EC 1.4.1.13). Catalysed by glutamate synthase (NADPH) large chain: PP1Y_AT884; glutamate synthase (NADPH) small chain: PP1Y_AT877.
L-Glutamate <=> L-Glutamyl 5-phosphate. ATP + L-Glutamate <=> ADP + L-Glutamyl 5-phosphate (R00239, EC 2.7.2.11). Catalysed by glutamate 5-kinase: PP1Y_AT7604.
L-Glutamate <=> N-Acetyl-L-glutamate. Acetyl-CoA + L-Glutamate <=> CoA + N-Acetyl-L-glutamate (R00259, EC 2.3.1.1). Catalysed by glutamate N-acetyltransferase / amino-acid N-acetyltransferase: PP1Y_AT29336.
N-Acetyl-L-glutamate <=> N-Acetyl-L-glutamate 5-phosphate. ATP + N-Acetyl-L-glutamate <=> ADP + N-Acetyl-L-glutamate 5-phosphate (R02649, EC 2.7.2.8). Catalysed by acetylglutamate kinase: PP1Y_AT2393.
L-Glutamate + L-Aspartate 4-semialdehyde <=> 2-Oxoglutarate + L-2,4-Diaminobutanoate (R06977, EC 2.6.1.76). Catalysed by diaminobutyrate-2-oxoglutarate transaminase: PP1Y_AT4598.
Uroporphyrinogen I <=> Coproporphyrinogen I. Uroporphyrinogen I <=> Coproporphyrinogen I + 4 CO2 (R04972, EC 4.1.1.37). Catalysed by uroporphyrinogen decarboxylase: PP1Y_AT5.
Heme <=> Heme O. Heme + H2O + trans,trans-Farnesyl diphosphate <=> Heme O + Diphosphate (R07411, EC 2.5.1.141). Catalysed by heme o synthase: PP1Y_AT4764.
Heme O <=> Heme A. Heme O + H2O + 2 Acceptor <=> Heme A + 2 Reduced acceptor (R07412, EC 1.17.99.9). Catalysed by heme a synthase: PP1Y_AT36804.
3-Phospho-D-glycerate <=> 3-Phospho-D-glyceroyl phosphate. ATP + 3-Phospho-D-glycerate <=> ADP + 3-Phospho-D-glyceroyl phosphate (R01512, EC 2.7.2.3). Catalysed by phosphoglycerate kinase: PP1Y_AT22937, PP1Y_AT28745.
3-Phospho-D-glycerate <=> 3-Phosphonooxypyruvate. 3-Phospho-D-glycerate + NAD+ <=> 3-Phosphonooxypyruvate + NADH + H+ (R01513, EC 1.1.1.95). Catalysed by D-3-phosphoglycerate dehydrogenase / 2-oxoglutarate reductase: PP1Y_AT19494.
L-Serine <=> Pyruvate. L-Serine <=> Pyruvate + Ammonia (R00220, EC 4.3.1.17, 4.3.1.19). Catalysed by L-serine dehydratase: PP1Y_AT4530; threonine dehydratase: PP1Y_AT30002, PP1Y_AT5484.
L-Serine <=> O-Phospho-L-serine. O-Phospho-L-serine + H2O <=> L-Serine + Orthophosphate (R00582, EC 3.1.3.3). Catalysed by phosphoserine phosphatase: PP1Y_AT24704.
O-Phospho-L-serine <=> 3-Phosphonooxypyruvate. O-Phospho-L-serine + 2-Oxoglutarate <=> 3-Phosphonooxypyruvate + L-Glutamate (R04173, EC 2.6.1.52). Catalysed by phosphoserine aminotransferase: PP1Y_AT19485.
L-Cystathionine <=> L-Homocysteine. L-Cystathionine + H2O <=> L-Homocysteine + Ammonia + Pyruvate (R01286, EC 4.4.1.13). Catalysed by cysteine-S-conjugate beta-lyase: PP1Y_AT9649.
L-Homocysteine <=> L-Methionine. 5-Methyltetrahydrofolate + L-Homocysteine <=> Tetrahydrofolate + L-Methionine (R00946, EC 2.1.1.13). Catalysed by 5-methyltetrahydrofolate--homocysteine methyltransferase: PP1Y_AT35039, PP1Y_AT35050.
2-(2'-Methylthio)ethylmalic acid <=> 3-(2'-Methylthio)ethylmalic acid (R08620, EC 4.2.1.170). Catalysed by 3-isopropylmalate/(R)-2-methylmalate dehydratase large subunit: PP1Y_AT10397, PP1Y_AT11085.
2-Oxo-5-methylthiopentanoic acid <=> Homomethionine. 2-Oxo-5-methylthiopentanoic acid + L-Amino acid <=> Homomethionine + 2-Oxo acid (R08622, EC 2.6.1.-). Catalysed by branched-chain amino acid aminotransferase: PP1Y_AT20098.
2-Phospho-D-glycerate <=> Phosphoenolpyruvate. 2-Phospho-D-glycerate <=> Phosphoenolpyruvate + H2O (R00658, EC 4.2.1.11). Catalysed by enolase 1/2/3: PP1Y_AT24969.
2-Phospho-D-glycerate <=> 3-Phospho-D-glycerate (R01518, EC 5.4.2.11). Catalysed by 2,3-bisphosphoglycerate-dependent phosphoglycerate mutase: PP1Y_AT710.
Ammonia <=> L-Glutamine. L-Glutamine + H2O <=> L-Glutamate + Ammonia (R00256, EC 3.5.1.2, 6.3.5.5). Catalysed by glutaminase: PP1Y_AT30803; carbamoyl-phosphate synthase large subunit: PP1Y_AT24915; carbamoyl-phosphate synthase small subunit: PP1Y_AT24898; phosphoribosylformylglycinamidine synthase subunit PurQ / glutaminase: PP1Y_AT20553.
L-Proline <=> (S)-1-Pyrroline-5-carboxylate. L-Proline + NAD+ <=> (S)-1-Pyrroline-5-carboxylate + NADH + H+ (R01248, EC 1.5.1.2). Catalysed by pyrroline-5-carboxylate reductase: PP1Y_AT7558.
L-Proline <=> (S)-1-Pyrroline-5-carboxylate. L-Proline + NADP+ <=> (S)-1-Pyrroline-5-carboxylate + NADPH + H+ (R01251, EC 1.5.1.2). Catalysed by pyrroline-5-carboxylate reductase: PP1Y_AT7558.
L-Proline <=> (S)-1-Pyrroline-5-carboxylate. L-Proline + Quinone <=> (S)-1-Pyrroline-5-carboxylate + Hydroquinone (R01253, EC 1.5.5.2). Catalysed by proline dehydrogenase: PP1Y_AT10072; RHH-type transcriptional regulator, proline utilization regulon repressor / proline dehydrogenase / delta 1-pyrroline-5-carboxylate dehydrogenase: PP1Y_AT9524.
ATP + Glycerol <=> ADP + sn-Glycerol 3-phosphate (R00847, EC 2.7.1.30). Catalysed by glycerol kinase: PP1Y_Mpl9567.
Links D-Glyceraldehyde and D-Glycerate. D-Glyceraldehyde + NAD+ + H2O <=> D-Glycerate + NADH + H+ (R01752, EC 1.2.1.3). Catalysed by aldehyde dehydrogenase (NAD+): PP1Y_AT11682, PP1Y_Mpl4225, PP1Y_Mpl6357.
CDP-diacylglycerol <=> Phosphatidylserine. CDP-diacylglycerol + L-Serine <=> CMP + Phosphatidylserine (R01800, EC 2.7.8.8). Catalysed by CDP-diacylglycerol---serine O-phosphatidyltransferase: PP1Y_AT14085.
Phosphatidylserine <=> Phosphatidylethanolamine. Phosphatidylserine <=> Phosphatidylethanolamine + CO2 (R02055, EC 4.1.1.65). Catalysed by phosphatidylserine decarboxylase: PP1Y_AT14079.
Phosphatidate <=> CDP-diacylglycerol. CTP + Phosphatidate <=> Diphosphate + CDP-diacylglycerol (R01799, EC 2.7.7.41). Catalysed by phosphatidate cytidylyltransferase: PP1Y_AT14147.
Phosphatidate <=> 1-Acyl-sn-glycerol 3-phosphate. Phosphatidate + CoA <=> 1-Acyl-sn-glycerol 3-phosphate + Acyl-CoA (R02241, EC 2.3.1.51). Catalysed by 1-acyl-sn-glycerol-3-phosphate acyltransferase: PP1Y_AT23543, PP1Y_AT5896.
1,2-Diacyl-sn-glycerol <=> Phosphatidate. ATP + 1,2-Diacyl-sn-glycerol <=> ADP + Phosphatidate (R02240, EC 2.7.1.107). Catalysed by diacylglycerol kinase (ATP): PP1Y_AT1144.
ADP <=> ATP. ATP + NDP <=> ADP + Nucleoside triphosphate (R00331, EC 2.7.4.6). Catalysed by nucleoside-diphosphate kinase: PP1Y_AT20481.
